Inositol phosphate metabolism - Paenibacillus sp. Y412MC10
KEGG pathway gym00562
Organism: Paenibacillus sp. Y412MC10 (Prokaryotes > Bacteria > Bacilli > Paenibacillus)
Genes are placed on KEGG's reference pathway by orthology. The organism may not use every step.
Class: Metabolism > Carbohydrate metabolism

[Reactions]
* 1D-myo-Inositol 3-phosphate => myo-Inositol. 1D-myo-Inositol 3-phosphate + H2O <=> myo-Inositol + Orthophosphate (R01187, EC 3.1.3.25). Catalysed by myo-inositol-1(or 4)-monophosphatase: GYMC10_0871.
* Inositol 1-phosphate => myo-Inositol. Inositol 1-phosphate + H2O <=> myo-Inositol + Orthophosphate (R01185, EC 3.1.3.25). Catalysed by myo-inositol-1(or 4)-monophosphatase: GYMC10_0871.
* myo-Inositol <=> 2,4,6/3,5-Pentahydroxycyclohexanone. myo-Inositol + NAD+ <=> 2,4,6/3,5-Pentahydroxycyclohexanone + NADH + H+ (R01183, EC 1.1.1.18). Catalysed by myo-inositol 2-dehydrogenase / D-chiro-inositol 1-dehydrogenase: GYMC10_1980, GYMC10_3672, GYMC10_4298.
* 2,4,6/3,5-Pentahydroxycyclohexanone <=> 3D-3,5/4-Trihydroxycyclohexane-1,2-dione. 2,4,6/3,5-Pentahydroxycyclohexanone <=> 3D-3,5/4-Trihydroxycyclohexane-1,2-dione + H2O (R02782, EC 4.2.1.44). Catalysed by inosose dehydratase: GYMC10_3675.
* 3D-3,5/4-Trihydroxycyclohexane-1,2-dione => 5-Deoxy-D-glucuronate. 3D-3,5/4-Trihydroxycyclohexane-1,2-dione + H2O <=> 5-Deoxy-D-glucuronate (R08603, EC 3.7.1.22). Catalysed by 3D-(3,5/4)-trihydroxycyclohexane-1,2-dione acylhydrolase (decyclizing): GYMC10_3676.
* 5-Deoxy-D-glucuronate <=> 2-Deoxy-5-keto-D-gluconic acid (R08503, EC 5.3.1.30). Catalysed by 5-deoxy-glucuronate isomerase: GYMC10_3671.
* 2-Deoxy-5-keto-D-gluconic acid => 2-Deoxy-5-keto-D-gluconic acid 6-phosphate. 2-Deoxy-5-keto-D-gluconic acid + ATP <=> 2-Deoxy-5-keto-D-gluconic acid 6-phosphate + ADP (R05661, EC 2.7.1.92). Catalysed by 5-dehydro-2-deoxygluconokinase: GYMC10_3674.
* 3-Oxopropanoate => Acetyl-CoA. 3-Oxopropanoate + CoA + NAD+ <=> Acetyl-CoA + CO2 + NADH + H+ (R00705, EC 1.2.1.18, 1.2.1.27). Catalysed by malonate-semialdehyde dehydrogenase (acetylating) / methylmalonate-semialdehyde dehydrogenase: GYMC10_3673.
* 3-Oxopropanoate => Acetyl-CoA. 3-Oxopropanoate + CoA + NADP+ <=> Acetyl-CoA + CO2 + NADPH + H+ (R00706, EC 1.2.1.18). Catalysed by malonate-semialdehyde dehydrogenase (acetylating) / methylmalonate-semialdehyde dehydrogenase: GYMC10_3673.
* Glycerone phosphate => D-Glyceraldehyde 3-phosphate. D-Glyceraldehyde 3-phosphate <=> Glycerone phosphate (R01015, EC 5.3.1.1). Catalysed by triosephosphate isomerase (TIM): GYMC10_0200.
* myo-Inositol 4-phosphate => myo-Inositol. myo-Inositol 4-phosphate + H2O <=> myo-Inositol + Orthophosphate (R01186, EC 3.1.3.25). Catalysed by myo-inositol-1(or 4)-monophosphatase: GYMC10_0871.
* 1D-chiro-Inositol <=> 1-Keto-D-chiro-inositol. 1D-chiro-Inositol + NAD+ <=> 1-Keto-D-chiro-inositol + NADH + H+ (R09951, EC 1.1.1.369). Catalysed by myo-inositol 2-dehydrogenase / D-chiro-inositol 1-dehydrogenase: GYMC10_1980, GYMC10_3672, GYMC10_4298.
* scyllo-Inositol <=> 2,4,6/3,5-Pentahydroxycyclohexanone. scyllo-Inositol + NADP+ <=> 2,4,6/3,5-Pentahydroxycyclohexanone + NADPH + H+ (R09954, EC 1.1.1.-). Catalysed by scyllo-inositol 2-dehydrogenase (NADP+): GYMC10_1249.
